One subsystem of Model Exported from COBRA Toolbox (hongzhonglu/yeast_GEM_multi_omics_analysis), a genome-scale metabolic model of Saccharomyces cerevisiae S288C: 6 reactions and 2 genes.

1. 4-hydroxy-L-threonine synthase
   4-(phosphonooxy)-L-threonine + H2O -> 4-hydroxy-L-threonine + phosphate  (cytoplasm)
   Genes: THR4 [YCR053W]

2. pyridoxamine 5'-phosphate oxidase
   H2O + oxygen + pyridoxamine 5'-phosphate -> ammonium + hydrogen peroxide + pyridoxal 5'-phosphate  (cytoplasm)
   Genes: PDX3 [YBR035C]

3. pyridoxine 5'-phosphate oxidase
   oxygen + pyridoxine 5'-phosphate -> hydrogen peroxide + pyridoxal 5'-phosphate  (cytoplasm)
   Genes: PDX3 [YBR035C]
   Note: rxnDirection curated (PR #227)

4. pyridoxine oxidase
   oxygen + pyridoxine -> hydrogen peroxide + pyridoxal  (cytoplasm)
   Genes: PDX3 [YBR035C]

5. pyridoxal oxidase
   ammonium + 2 H2O + 0.5 oxygen + pyridoxal -> 2 hydrogen peroxide + pyridoxamine  (cytoplasm)
   Genes: PDX3 [YBR035C]

6. pyridoxamine phosphatase
   H2O + pyridoxamine 5'-phosphate -> phosphate + pyridoxamine  (cytoplasm)

Subsystem: Vitamin b6 metabolism